One subsystem of AGORA2 Escherichia coli KTE191, a genome-scale metabolic model of Escherichia coli KTE191, version 2.01: 38 reactions and 73 genes.

- H2O + Salicin 6-phosphate → 2-(Hydroxymethyl)phenol + D-Glucose 6-phosphate in the cytosol. 6-phospho-beta-glucosidase (EC 3.2.1.86), encoded by A13S_RS02645 or A13S_RS07360 or A13S_RS14035 or WP_000643257.1 or WP_000012597.1 or WP_001350137.1 or WP_000078752.1. MetaNetX MNXR68225.
- D-Glucose 6-phosphate ⇌ beta-D-glucose 6-phosphate in the cytosol. alpha-D-Glucose 6-phosphate ketol-isomerase (EC 5.3.1.9), encoded by A13S_RS01000 or WP_000789981.1. MetaNetX MNXR69084.
- beta-D-glucose 6-phosphate ⇌ D-Fructose 6-phosphate in the cytosol. beta-D-Glucose 6-phosphate ketol-isomerase (EC 5.3.1.9), encoded by A13S_RS01000 or WP_000789981.1. MetaNetX MNXR82946.
- ATP + D-Fructose 6-phosphate → ADP + D-Fructose 1,6-bisphosphate + H+ in the cytosol. Phosphofructokinase (EC 2.7.1.11), encoded by 1181737.3.2373_23.peg or 1181737.3.4851_22.peg. MetaNetX MNXR102507.
- D-Fructose 1,6-bisphosphate ⇌ Dihydroxyacetone phosphate + Glyceraldehyde 3-phosphate in the cytosol. Fructose-Bisphosphate Aldolase (EC 4.1.2.13), encoded by 1181737.3.2846_4.peg or 1181737.3.3646_5.peg or 1181737.3.4312_5.peg. Rhea 14732; KEGG R01068; MetaNetX MNXR99459.
- Dihydroxyacetone phosphate ⇌ Glyceraldehyde 3-phosphate in the cytosol. Triose-Phosphate Isomerase (EC 5.3.1.1), encoded by 1181737.3.4854_45.peg. KEGG R01015; MetaNetX MNXR104918.
- Glyceraldehyde 3-phosphate + NAD+ + phosphate ⇌ 3-Phospho-D-glyceroyl phosphate + H+ + NADH in the cytosol. Glyceraldehyde-3-Phosphate Dehydrogenase (EC 1.2.1.12, 1.2.1.59), encoded by 1181737.3.2089_11.peg. Rhea 10303; KEGG R01061; MetaNetX MNXR100040.
- 3-Phospho-D-glyceroyl phosphate + H2O → 3-Phospho-D-glycerate + H+ + phosphate in the cytosol. Acylphosphatase (EC 3.6.1.7), encoded by A13S_RS17130. KEGG R01515; MetaNetX MNXR95410.
- 3-Phospho-D-glycerate + ATP ⇌ 3-Phospho-D-glyceroyl phosphate + ADP in the cytosol. Phosphoglycerate Kinase (EC 2.7.2.3), encoded by 1181737.3.3647_30.peg. Rhea 14804; KEGG R01512; MetaNetX MNXR102538.
- 3-Phospho-D-glyceroyl phosphate ⇌ 2,3-bisphosphonato-D-glycerate(5-) + H+ in the cytosol. Diphosphoglyceromutase (EC 5.4.2.4), encoded by A13S_RS11280. MetaNetX MNXR97765.
- D-Glycerate 2-phosphate ⇌ 3-Phospho-D-glycerate in the cytosol. Phosphoglycerate Mutase (EC 5.4.2.1, 5.4.2.11, 5.4.2.12), encoded by 1181737.3.1256_33.peg or 1181737.3.491_33.peg. Rhea 15904; KEGG R01518; MetaNetX MNXR102547.
- D-Fructose 1,6-bisphosphate + H2O → D-Fructose 6-phosphate + phosphate in the cytosol. Fructose-Bisphosphatase (EC 3.1.3.11), encoded by 1181737.3.225_8.peg or 1181737.3.3657_10.peg or 1181737.3.4860_10.peg. MetaNetX MNXR99465.
- D-Glucose 6-phosphate ⇌ D-Fructose 6-phosphate in the cytosol. Glucose-6-Phosphate Isomerase (EC 5.3.1.9), encoded by 1181737.3.4968_27.peg. MetaNetX MNXR102535.
- beta D-Glucose 1-phosphate ⇌ beta-D-glucose 6-phosphate in the cytosol. phosphoglucomutase (EC 5.4.2.2), encoded by (A13S_RS14795 or WP_000775771.1) or (WP_000775771.1 or A13S_RS14795). MetaNetX MNXR6562.
- D-Glucose 1-phosphate ⇌ D-Glucose 6-phosphate in the cytosol. Phosphoglucomutase (EC 5.4.2.2, 5.4.2.5, 5.4.2.8), encoded by (A13S_RS18650 or WP_001295873.1) or (WP_000775771.1 or A13S_RS14795). KEGG R08639; MetaNetX MNXR102548.
- H2O + Salicin 6-phosphate → 2-(Hydroxymethyl)phenol + beta-D-glucose 6-phosphate in the cytosol. Salicin 6 phosphate glucohydrolase (EC 3.2.1.86), encoded by (A13S_RS14035 or WP_000643257.1 or A13S_RS02645 or A13S_RS07360 or WP_000012597.1 or WP_001350137.1 or WP_000078752.1) or (WP_000012597.1 or WP_001350137.1 or WP_000078752.1 or A13S_RS14035 or WP_000643257.1 or A13S_RS02645 or A13S_RS07360). MetaNetX MNXR54928.
- Arbutin 6-phosphate + H2O → D-Glucose 6-phosphate + Hydroquinone in the cytosol. Arbutin 6-phosphate glucohydrolase (EC 3.2.1.86), encoded by WP_000078752.1 or WP_000012597.1 or WP_001350137.1 or WP_000643257.1 or A13S_RS14035 or A13S_RS07360 or A13S_RS02645. MetaNetX MNXR80352.
- Arbutin 6-phosphate + H2O → beta-D-glucose 6-phosphate + Hydroquinone in the cytosol. Arbutin 6-phosphate glucohydrolase (EC 3.2.1.86), encoded by (A13S_RS14035 or WP_000643257.1 or A13S_RS02645 or A13S_RS07360 or WP_001350137.1 or WP_000012597.1 or WP_000078752.1) or (A13S_RS02645 or A13S_RS07360 or A13S_RS14035 or WP_000643257.1 or WP_000012597.1 or WP_001350137.1 or WP_000078752.1). MetaNetX MNXR79708.
- alpha-D-Hexose 1-phosphate ⇌ alpha-D-Hexose 6-phosphate in the cytosol. alpha-D-Hexose 1-phosphate 1,6-phosphomutase, encoded by WP_000775771.1 or A13S_RS14795.
- Ethanol + NAD+ ⇌ Acetaldehyde + H+ + NADH in the cytosol. alcohol dehydrogenase (ethanol) (EC 1.1.1.1, 1.1.1.71), encoded by (WP_000737365.1 or A13S_RS01790 or WP_001519241.1 or A13S_RS14315 or A13S_RS20420 or WP_001288714.1 or WP_001467879.1 or A13S_RS18710 or A13S_RS15160 or WP_000645188.1 or A13S_RS23060 or WP_000234743.1 or A13S_RS03610) or (A13S_RS20420 or WP_001288714.1 or WP_000737365.1 or A13S_RS01790 or WP_001519241.1 or A13S_RS14315 or WP_000645188.1 or A13S_RS23060 or WP_000234743.1 or A13S_RS03610 or A13S_RS18710 or WP_001467879.1 or A13S_RS15160). Rhea 25293; KEGG R00754; MetaNetX MNXR95725.
- Acetaldehyde + H2O + NAD+ → Acetate + 2 H+ + NADH in the cytosol. Aldehyde Dehydrogenase (Acetaldehyde, NAD) (EC 1.2.1.3, 1.2.1.5), encoded by WP_000153502.1 or WP_000115964.1 or WP_000183974.1. Rhea 25297; KEGG R00710; MetaNetX MNXR95749.
- Acetate + ATP + CoA → Acetyl-CoA + AMP + Diphosphate in the cytosol. Acetyl Coenzyme A Synthetase (EC 6.2.1.1), encoded by WP_000078224.1 or A13S_RS00715. Rhea 23179; KEGG R00235; MetaNetX MNXR95413.
- S-Acetyldihydrolipoamide + CoA ⇌ Acetyl-CoA + dihydrolipoamide in the cytosol. pyruvate dehydrogenase (dihydrolipoamide) reversible (EC 2.3.1.12), encoded by A13S_RS21450. MetaNetX MNXR55828.
- dihydrolipoamide + NAD+ → H+ + lipoamide + NADH in the cytosol. pyruvate dehydrogenase (dihydrolipoamide dehydrogenase) (EC 1.8.1.4), encoded by A13S_RS21445 or A13S_RS00830 or A13S_RS21445 or A13S_RS20535. MetaNetX MNXR55548.
- D-Glyceraldehyde + H2O + NAD+ → D-glycerate + 2 H+ + NADH in the cytosol. aldehyde dehydrogenase D glyceraldehyde NAD, encoded by WP_000153502.1 or WP_000115964.1 or WP_000183974.1.
- 6-Phospho-beta-D-glucosyl-(1,4)-D-glucose + H2O → D-Glucose 6-phosphate + D-glucose in the cytosol. 6-phospho-beta-glucosidase (EC 3.2.1.86), encoded by (A13S_RS02645 or A13S_RS07360 or A13S_RS14035 or WP_000643257.1 or WP_001350137.1 or WP_000012597.1 or WP_000078752.1) or (WP_001350137.1 or WP_000012597.1 or WP_000078752.1 or A13S_RS14035 or WP_000643257.1 or A13S_RS02645 or A13S_RS07360). MetaNetX MNXR93692.
- beta D-glucose ⇌ D-glucose in the cytosol. aldose 1-epimerase (glucose), reversible (EC 5.1.3.3), encoded by (A13S_RS01775 or A13S_RS18405) or A13S_RS18390. MetaNetX MNXR93728.
- ATP + D-glucose → ADP + D-Glucose 6-phosphate + H+ in the cytosol. Hexokinase (D-Glucose:ATP) (EC 2.7.1.1, 2.7.1.2), encoded by WP_000170355.1 or A13S_RS09710. Rhea 17828; KEGG R00299; MetaNetX MNXR100612.
- D-Glycerate 2-phosphate ⇌ H2O + Phosphoenolpyruvate in the cytosol. Enolase (EC 4.2.1.11), encoded by 1181737.3.3485_3.peg. Rhea 10167; KEGG R00658; MetaNetX MNXR97932.
- ADP + H+ + Phosphoenolpyruvate → ATP + Pyruvate in the cytosol. Pyruvate Kinase (EC 2.7.1.40), encoded by 1181737.3.2325_36.peg or 1181737.3.2508_36.peg. Rhea 18160; KEGG R00200; MetaNetX MNXR103371.
- L-lactate + NAD+ ⇌ H+ + NADH + Pyruvate in the cytosol. L-Lactate Dehydrogenase (EC 1.1.1.27), encoded by (A13S_RS03530 or A13S_RS22920) or (A13S_RS22920 or A13S_RS03530). Rhea 23447; KEGG R00703; MetaNetX MNXR101040.
- ATP + H2O + Pyruvate → AMP + 2 H+ + Phosphoenolpyruvate + phosphate in the cytosol. phosphoenolpyruvate synthase (EC 2.7.9.2), encoded by A13S_RS13340 or WP_001535382.1. MetaNetX MNXR4414.
- ATP + D-Fructose 1-phosphate → ADP + D-Fructose 1,6-bisphosphate + H+ in the cytosol. fructose-1-phosphate kinase (EC 2.7.1.56), encoded by ((A13S_RS10705 or WP_000091263.1) and unknown gene) or (WP_000053424.1 or A13S_RS18400). MetaNetX MNXR2301.
- D-Glucose 1-phosphate + H2O → D-glucose + phosphate in the cytosol. Glucose-1-phosphatase, irreversible, encoded by A13S_RS17005.
- ATP + D-Glucose 1-phosphate + H+ → ADP alpha-D-glucoside(2-) + Diphosphate in the cytosol. glucose-1-phosphate adenylyltransferase (EC 2.7.7.27), encoded by unknown gene and (WP_001536397.1 or A13S_RS04440). MetaNetX MNXR33815.
- ATP + beta D-glucose → ADP + beta-D-glucose 6-phosphate + H+ in the cytosol. ATPD-glucose 6-phosphotransferase (EC 2.7.1.1), encoded by A13S_RS09710 or WP_000170355.1. MetaNetX MNXR5673.
- 3-Phospho-D-erythronate ⇌ H2O + Phosphoenol-4-deoxy-3-tetrulosonate in the cytosol. 3-Phospho-D-erythronate hydro-lyase, encoded by WP_001255577.1 or A13S_RS10235.
- ATP + D-Tagatose 6-phosphate → ADP + H+ + D-Tagatose 1,6-biphosphate in the cytosol. Phosphofructokinase (EC 2.7.1.11), encoded by ((WP_000091263.1 or A13S_RS10705) and unknown gene) or A13S_RS01620 or (WP_000053424.1 or A13S_RS18400). MetaNetX MNXR4173.

Subsystem: Glycolysis/gluconeogenesis